De Novo Triacylglycerol Biosynthesis TG(20:5(5Z,8Z,11Z,14Z,17Z)/22:6(4Z,7Z,10Z,13Z,16Z,19Z)/20:5(5Z,8Z,11Z,14Z,17Z)) (SMP0026080, PW026955)

Organism: Homo sapiens
Category: Metabolic

Description
A triglyceride (TG, triacylglycerol, TAG, or triacylglyceride) is an ester derived from glycerol and three fatty acids. Triglycerides are the main constituents of body fat in humans and other animals, as well as vegetable fat. They are also present in the blood to enable the bidirectional transference of adipose fat and blood glucose from the liver, and are a major component of human skin oils. (Wikipedia) De novo biosynthesis of triglycerides is also known as the phosphatidic acid pathway, and it is mainly associated with the liver and adipose tissue. All membrane-localized enzymes are coloured dark green in the image. First, dihydroxyacetone phosphate (or glycerone phosphate) from glycolysis is used by the cytosolic enzyme glycerol-3-phosphate dehydrogenase [NAD(+)] to synthesize sn-glycerol 3-phosphate. Second, the mitochondrial outer membrane enzyme glycerol-3-phosphate acyltransferase esterifies an acyl-group to the sn-1 position of sn-glycerol 3-phosphate to form 1-acyl-sn-glycerol 3-phosphate (lysophosphatidic acid or LPA). The next three steps are localized to the endoplasmic reticulum membrane. The enzyme 1-acyl-sn-glycerol-3-phosphate acyltransferase converts LPA into phosphatidic acid (1,2-diacyl-sn-glycerol 3-phosphate) by esterifying an acyl-group to the sn-2 position of the glycerol backbone. Next, magnesium-dependent phosphatidate phosphatase catalyzes the conversion of phosphatidic acid into diacylglycerol. Last, the enzyme diacylglycerol O-acyltransferase synthesizes triacylglycerol from diacylglycerol and a fatty acyl-CoA.

Proteins
Glycerol-3-phosphate acyltransferase 1, mitochondrial (GPAM, Q9HCL2); Glycerol-3-phosphate dehydrogenase [NAD(+)], cytoplasmic (GPD1, P21695); 1-acyl-sn-glycerol-3-phosphate acyltransferase alpha (AGPAT1, Q99943); Diacylglycerol O-acyltransferase 1 (DGAT1, O75907); Phosphatidate phosphatase LPIN1 (LPIN1, Q14693)

Metabolites
Coenzyme A; DG(20:5(5Z,8Z,11Z,14Z,17Z)/22:6(4Z,7Z,10Z,13Z,16Z,19Z)/0:0); Dihydroxyacetone phosphate; Docosahexaenoyl-CoA; Eicosapentaenoyl-CoA; Glycerol 3-phosphate; Hydrogen Ion; LPA(20:5(5Z,8Z,11Z,14Z,17Z)/0:0); NAD; NADH; PA(20:5(5Z,8Z,11Z,14Z,17Z)/22:6(4Z,7Z,10Z,13Z,16Z,19Z)); Phosphate; TG(20:5(5Z,8Z,11Z,14Z,17Z)/22:6(4Z,7Z,10Z,13Z,16Z,19Z)/20:5(5Z,8Z,11Z,14Z,17Z)); Water

Steps
1. NADH + Dihydroxyacetone phosphate + Hydrogen Ion => NAD + Glycerol 3-phosphate; catalysed by Glycerol-3-phosphate dehydrogenase [NAD(+)], cytoplasmic (GPD1)
2. Eicosapentaenoyl-CoA + Glycerol 3-phosphate => Coenzyme A + LPA(20:5(5Z,8Z,11Z,14Z,17Z)/0:0); catalysed by Glycerol-3-phosphate acyltransferase 1, mitochondrial (GPAM)
3. Docosahexaenoyl-CoA + LPA(20:5(5Z,8Z,11Z,14Z,17Z)/0:0) => Coenzyme A + PA(20:5(5Z,8Z,11Z,14Z,17Z)/22:6(4Z,7Z,10Z,13Z,16Z,19Z)); catalysed by 1-acyl-sn-glycerol-3-phosphate acyltransferase alpha (AGPAT1)
4. Water + PA(20:5(5Z,8Z,11Z,14Z,17Z)/22:6(4Z,7Z,10Z,13Z,16Z,19Z)) => Phosphate + DG(20:5(5Z,8Z,11Z,14Z,17Z)/22:6(4Z,7Z,10Z,13Z,16Z,19Z)/0:0); catalysed by Phosphatidate phosphatase LPIN1 (LPIN1)
5. Eicosapentaenoyl-CoA + DG(20:5(5Z,8Z,11Z,14Z,17Z)/22:6(4Z,7Z,10Z,13Z,16Z,19Z)/0:0) => Coenzyme A + TG(20:5(5Z,8Z,11Z,14Z,17Z)/22:6(4Z,7Z,10Z,13Z,16Z,19Z)/20:5(5Z,8Z,11Z,14Z,17Z)); catalysed by Diacylglycerol O-acyltransferase 1 (DGAT1)

Linked pathways
Glycolysis via Dihydroxyacetone phosphate

References
PMID 18238778, PMID 21873652, PMID 16214399, PMID 8944226, PMID 24549054, PMID 7772607, PMID 14702039, PMID 17974005